Aminobenzoate degradation in Gardnerella vaginalis
Subsystem of 2702.506 (emmamglass/bacterialvaginosis_interactions), a genome-scale metabolic model of Gardnerella vaginalis. It holds 4 reactions and 3 genes.
The model file names no subsystems; reactions are grouped by the subsystem or pathway that their identifiers have in BiGG, VMH, KEGG or MetaCyc, so a group may be only a fragment of its pathway.
Identifiers like lagg:B0E33_10030 are KEGG genes, often of other species, which seem to stand in for this genome's matching genes.

1. nitrosobenzene:NADP+ oxidoreductase (rxn31962_c), EC 1.7.1.-
   Nitrobenzol + NADPH + H+ <-> Nitrosobenzene + H2O + NADP  (cytosol)
   Genes: ag:AAK26512

2. hydroxylaminobenzene:NADP+ oxidoreductase (rxn32220_c), EC 1.7.1.-
   NADPH + H+ + Nitrosobenzene <-> N-Hydroxyarylamine + NADP  (cytosol)
   Genes: ag:AAK26512

3. Acylamide aminohydrolase (rxn03869_c), EC 3.5.1.4
   Benzamide + H2O -> Benzoate + NH3  (cytosol)
   Genes: lagg:B0E33_10030

4. vanillin:NAD oxidoreductase (rxn03969_c), EC 1.2.1.67
   Vanillin + H2O + NAD <-> Vanillate + NADH + 2 H+  (cytosol)
   Genes: phr:C6569_00880